Combined_mass_charge_balanced_model (diCenzo-Lab/011_2023_Soybean_FBA): Reactions with no subsystem (part 6 of 10)
Organism: an organism or community that the file does not name
1472 reactions and 5198 genes.

717. Root R DTDPRHAMSYNTHMULTI-RXN c
   Root_MNXM899 + Root_MNXM8 → Root_MNXM10 + Root_MNXM1 + Root_MNXM451  (cytosol)
   Genes: Root_GN7V-50085 or Root_GN7V-49040 or Root_GN7V-63844

718. Root R RXN-5481 c
   Root_MNXM1 + Root_MNXM2873 + Root_MNXM6 → Root_MNXM5 + Root_MNXM655  (cytosol)
   Genes: Root_GN7V-50085 or Root_GN7V-49040 or Root_GN7V-63844

719. Root R RXN0-1483 c
   4 Root_IRON(II) + 4 Root_MNXM1 + Root_MNXM4 → 4 Root_IRON(III) + 2 Root_MNXM2  (cytosol)
   Genes: Root_GN7V-41591 or Root_GN7V-43350 or Root_GN7V-43379 or Root_GN7V-45771 or Root_GN7V-49568 or Root_GN7V-51568 or Root_GN7V-53833 or Root_GN7V-54857 or Root_GN7V-55031 or Root_GN7V-55789 or Root_GN7V-56301 or Root_GN7V-59599 or Root_GN7V-63976 or Root_GN7V-64348

720. TSR_SER
   0.25 Leave_MNXM2 + 0.25 Leave_MNXM3 + Leave_MNXM53 + 0.25 Root_MNXM2 + 0.25 Root_MNXM3 → 0.25 Leave_MNXM1 + 0.25 Leave_MNXM7 + 0.25 Leave_MNXM9 + 0.25 Root_MNXM1 + Root_MNXM53 + 0.25 Root_MNXM7 + 0.25 Root_MNXM9  (cytosol)

721. Root R RXN0-5330-(NADP) c
   Root_MNXM176 + Root_MNXM1 + Root_MNXM6 → Root_MNXM202 + Root_MNXM5  (cytosol)
   Genes: Root_GN7V-58428 or Root_GN7V-45650 or Root_GN7V-63423 or Root_GN7V-44520 or Root_GN7V-62194 or Root_GN7V-62049 or Root_GN7V-43963 or Root_GN7V-43845 or Root_GN7V-55833 or Root_GN7V-61933 or Root_GN7V-42805 or Root_GN7V-41653 or Root_GN7V-47605 or Root_GN7V-53288 or Root_GN7V-64914 or Root_GN7V-64985 or Root_GN7V-65231 or Root_GN7V-65255 or Root_GN7V-65277 or Root_GN7V-65322 or Root_GN7V-65435 or Root_GN7V-65471 or Root_GN7V-66053 or Root_GN7V-66880

722. Root R RXN4FS-12 c
   Root_MNXM1425 + 2 Root_MNXM1 + Root_MNXM721 → Root_MNXM7476 + Root_MNXM82  (cytosol)
   Genes: Root_GN7V-42813 or Root_GN7V-60188 or Root_GN7V-53871 or Root_GN7V-53190

723. Root R RXNQT-4142 c
   Root_MNXM2 + Root_MNXM7476 → 2 Root_MNXM1 + Root_MNXM4637 + Root_MNXM9  (cytosol)
   Genes: Root_GN7V-62723 or Root_GN7V-47104 or Root_GN7V-55181 or Root_GN7V-60803 or Root_GN7V-41122

724. Root R RXN4FS-13 c
   Root_MNXM1425 + 2 Root_MNXM1 + Root_MNXM89588 → Root_MNXM7476 + Root_MNXM90088  (cytosol)
   Genes: Root_GN7V-42813 or Root_GN7V-60188 or Root_GN7V-53871 or Root_GN7V-53190

725. Root R CELLULOSE-SYNTHASE-GDP-FORMING-RXN c
   Root_MNXM90088 → Root_MNXM1 + Root_MNXM30 + Root_MNXM4897  (cytosol)
   Genes: Root_GN7V-51037 or Root_GN7V-62964 or Root_GN7V-47877 or Root_GN7V-57979 or Root_GN7V-41012 or Root_GN7V-46950

726. Root R RXNQT-4141 c
   Root_MNXM1425 + Root_MNXM1 + Root_MNXM9 → Root_MNXM30 + Root_MNXM7476  (cytosol)
   Genes: Root_GN7V-42813 or Root_GN7V-53190 or Root_GN7V-53871 or Root_GN7V-60188

727. Root R SAMDECARB-RXN c
   Root_MNXM16 + Root_MNXM1 → Root_MNXM13 + Root_MNXM321  (cytosol)
   Genes: Root_GN7V-40680 or Root_GN7V-43102 or Root_GN7V-54396 or Root_GN7V-55877 or Root_GN7V-56029 or Root_GN7V-57214 or Root_GN7V-57909 or Root_GN7V-61051 or Root_GN7V-63098

728. Root R SULFATE-ADENYLYLTRANS-RXN c
   Root_MNXM1 + Root_MNXM3 + Root_MNXM58 → Root_MNXM11 + Root_MNXM287  (cytosol)
   Genes: Root_GN7V-45513 or Root_GN7V-49196 or Root_GN7V-48687 or Root_GN7V-45934

729. Root R TRANS-CINNAMATE-4-MONOOXYGENASE-RXN c
   Root_MNXM1 + Root_MNXM438 + Root_MNXM4 + Root_MNXM6 → Root_MNXM2 + Root_MNXM505 + Root_MNXM5  (cytosol)
   Genes: Root_GN7V-61551 or Root_GN7V-46708 or Root_GN7V-58916 or Root_GN7V-59177

730. TSR_GLY
   Leave_MNXM29 + 0.25 Leave_MNXM2 + 0.25 Leave_MNXM3 + 0.25 Root_MNXM2 + 0.25 Root_MNXM3 → 0.25 Leave_MNXM1 + 0.25 Leave_MNXM7 + 0.25 Leave_MNXM9 + 0.25 Root_MNXM1 + Root_MNXM29 + 0.25 Root_MNXM7 + 0.25 Root_MNXM9  (cytosol)

731. Root R UDP-GLUCURONATE-DECARBOXYLASE-RXN c
   Root_MNXM1 + Root_MNXM87 → Root_MNXM13 + Root_MNXM284  (cytosol)
   Genes: Root_GN7V-40664 or Root_GN7V-44636 or Root_GN7V-45271 or Root_GN7V-45376 or Root_GN7V-46065 or Root_GN7V-46578 or Root_GN7V-48249 or Root_GN7V-49980 or Root_GN7V-50932 or Root_GN7V-51211 or Root_GN7V-51216 or Root_GN7V-51441 or Root_GN7V-54157 or Root_GN7V-56714 or Root_GN7V-57525 or Root_GN7V-57905 or Root_GN7V-60780 or Root_GN7V-61490 or Root_GN7V-62779 or Root_GN7V-63285 or Root_GN7V-63500 or Root_GN7V-64043

732. Root R UDP-ARABINOSE-4-EPIMERASE-RXN c
   Root_MNXM5976 ⇌ Root_MNXM284  (cytosol)
   Genes: Root_GN7V-51861 or Root_GN7V-44486 or Root_GN7V-48770 or Root_GN7V-63619 or Root_GN7V-53848 or Root_GN7V-48594 or Root_GN7V-64964

733. Root R UREASE-RXN c
   Root_MNXM117 + 2 Root_MNXM1 + Root_MNXM2 → Root_MNXM13 + 2 Root_MNXM15  (cytosol)
   Genes: Root_GN7V-47082 or Root_GN7V-56355 or Root_GN7V-60414

734. R_NoduleBiomass
   1278.58 Root_MNXM114 + 21.9693 Root_MNXM134 + 154.108 Root_MNXM140 + 98.803 Root_MNXM142 + 902.249 Root_MNXM15 + 12429.1 Root_MNXM167 + 124.039 Root_MNXM199 + 76.9815 Root_MNXM231 + 14.419 Root_MNXM29 + 22.8842 Root_MNXM32 + 25.4211 Root_MNXM37 + 122808 Root_MNXM4 + 18.5337 Root_MNXM53 + 62.0465 Root_MNXM58 + 0.002375 Root_MNXM653 + 54.6448 Root_MNXM70 + 45.2176 Root_MNXM78 + 174.057 Root_MNXM9 → BiomassNodule  (cytosol)

735. Root R URUR-RXN c
   Root_MNXM2 + Root_MNXM97019 ⇌ Root_MNXM15 + Root_MNXM490  (cytosol)

736. Root R UREIDOGLYCOLATE-HYDROLASE-RXN c
   2 Root_MNXM1 + Root_MNXM2 + Root_MNXM490 → Root_MNXM13 + 2 Root_MNXM15 + Root_MNXM69  (cytosol)
   Genes: Root_GN7V-43624 or Root_GN7V-47325 or Root_GN7V-60603

737. Root UREIDOGLYCOLATE-LYASE-RXN c
   Root_MNXM490 ⇌ Root_MNXM117 + Root_MNXM69  (cytosol)

738. TRN_PROTON
   0.25 Bacteroid_MNXM2 + 0.25 Nodule_MNXM2 + 0.25 Nodule_MNXM3 + 0.75 Root_MNXM1 + 0.25 Root_MNXM3 → 1.25 Nodule_MNXM1 + 0.25 Nodule_MNXM7 + 0.25 Nodule_MNXM9 + 0.25 Root_MNXM7 + 0.25 Root_MNXM9  (cytosol)

739. Root R MANNPGUANYLTRANGDP-RXN c
   Root_MNXM82 + Root_MNXM9 → Root_MNXM1 + Root_MNXM30 + Root_MNXM721  (cytosol)
   Genes: Root_GN7V-64368 or Root_GN7V-42813 or Root_GN7V-51872 or Root_GN7V-60188 or Root_GN7V-53871 or Root_GN7V-53190

740. Root R PROTON xt
   0.75 Root_MNXM1 + 0.25 Root_MNXM3 → 0.25 Root_MNXM7 + 0.25 Root_MNXM9  (cytosol)

741. Root R RXN4FS-8 c
   Root_MNXM163814 + Root_MNXM9 → Root_MNXM12055 + Root_MNXM1 + Root_MNXM30  (cytosol)

742. Root R RXN4FS-9 c
   Root_MNXM12055 + Root_MNXM2 → Root_MNXM40588 + Root_MNXM9  (cytosol)

743. Root R RXN4FS-10 c
   Root_MNXM40588 + Root_MNXM8 → Root_MNXM10 + Root_MNXM1 + Root_MNXM928  (cytosol)

744. Root R L-GULONOLACTONE-OXIDASE-RXN c
   Root_MNXM4 + Root_MNXM928 → Root_MNXM22 + Root_MNXM722763  (cytosol)
   Genes: Root_GN7V-64704 or Root_GN7V-64722 or Root_GN7V-64773 or Root_GN7V-66143 or Root_GN7V-66189 or Root_GN7V-66587 or Root_GN7V-66691 or Root_GN7V-55559

745. Root R RXN-8784 c
   Root_MNXM722763 → Root_MNXM129 + Root_MNXM1  (cytosol)

746. Root R RXN-13689 c
   Root_MNXM4 + Root_MNXM928 → Root_MNXM129 + Root_MNXM1 + Root_MNXM22  (cytosol)
   Genes: Root_GN7V-64704 or Root_GN7V-64722 or Root_GN7V-64773 or Root_GN7V-66143 or Root_GN7V-66189 or Root_GN7V-66587 or Root_GN7V-66691 or Root_GN7V-55559

747. TRN_Pi
   0.25 Bacteroid_MNXM2 + 0.25 Nodule_MNXM2 + 0.25 Nodule_MNXM3 + 0.25 Root_MNXM3 + 0.75 Root_MNXM9 → 0.25 Nodule_MNXM1 + 0.25 Nodule_MNXM7 + 1.25 Nodule_MNXM9 + 0.25 Root_MNXM1 + 0.25 Root_MNXM7  (cytosol)

748. Root R GLYCINE--TRNA-LIGASE-RXN c
   Root_MNXM29 + Root_MNXM3 + Root_MNXM90340 → Root_MNXM11 + Root_MNXM14 + Root_MNXM162943  (cytosol)
   Genes: Root_GN7V-50397 or Root_GN7V-50708 or Root_GN7V-51187 or Root_GN7V-58389 or Root_GN7V-62933

749. TRN_GLY
   0.25 Bacteroid_MNXM2 + 0.25 Nodule_MNXM2 + 0.25 Nodule_MNXM3 + Root_MNXM29 + 0.25 Root_MNXM3 → 0.25 Nodule_MNXM1 + Nodule_MNXM29 + 0.25 Nodule_MNXM7 + 0.25 Nodule_MNXM9 + 0.25 Root_MNXM1 + 0.25 Root_MNXM7 + 0.25 Root_MNXM9  (cytosol)

750. TSR_THR
   Leave_MNXM142 + 0.25 Leave_MNXM2 + 0.25 Leave_MNXM3 + 0.25 Root_MNXM2 + 0.25 Root_MNXM3 → 0.25 Leave_MNXM1 + 0.25 Leave_MNXM7 + 0.25 Leave_MNXM9 + Root_MNXM142 + 0.25 Root_MNXM1 + 0.25 Root_MNXM7 + 0.25 Root_MNXM9  (cytosol)

751. Root R THREONINE--TRNA-LIGASE-RXN c
   Root_MNXM142 + Root_MNXM3 + Root_MNXM90883 → Root_MNXM11 + Root_MNXM14 + Root_MNXM167417  (cytosol)
   Genes: Root_GN7V-64580 or Root_GN7V-45962 or Root_GN7V-54521 or Root_GN7V-55657 or Root_GN7V-63665

752. TRN_THR
   0.25 Bacteroid_MNXM2 + 0.25 Nodule_MNXM2 + 0.25 Nodule_MNXM3 + Root_MNXM142 + 0.25 Root_MNXM3 → Nodule_MNXM142 + 0.25 Nodule_MNXM1 + 0.25 Nodule_MNXM7 + 0.25 Nodule_MNXM9 + 0.25 Root_MNXM1 + 0.25 Root_MNXM7 + 0.25 Root_MNXM9  (cytosol)

753. Nodule R RXN-15122 c
   Nodule_MNXM142 → Nodule_MNXM1454 + Nodule_MNXM2  (cytosol)

754. Nodule R RXN-15121 c
   Nodule_MNXM1454 → Nodule_MNXM145836  (cytosol)

755. Nodule R RXN66-3 c
   Nodule_MNXM2 + Nodule_MNXM75 + Nodule_MNXM8 → Nodule_MNXM10 + 2 Nodule_MNXM1 + Nodule_MNXM26  (cytosol)
   Genes: Nodule_GN7V-51587 or Nodule_GN7V-49137

756. TRN_GLN
   0.25 Bacteroid_MNXM2 + 0.25 Nodule_MNXM2 + 0.25 Nodule_MNXM3 + Root_MNXM37 + 0.25 Root_MNXM3 → 0.25 Nodule_MNXM1 + Nodule_MNXM37 + 0.25 Nodule_MNXM7 + 0.25 Nodule_MNXM9 + 0.25 Root_MNXM1 + 0.25 Root_MNXM7 + 0.25 Root_MNXM9  (cytosol)

757. TRN_L-ASPARTATE
   0.25 Bacteroid_MNXM2 + 0.25 Nodule_MNXM2 + 0.25 Nodule_MNXM3 + 0.25 Root_MNXM3 + Root_MNXM42 → 0.25 Nodule_MNXM1 + Nodule_MNXM42 + 0.25 Nodule_MNXM7 + 0.25 Nodule_MNXM9 + 0.25 Root_MNXM1 + 0.25 Root_MNXM7 + 0.25 Root_MNXM9  (cytosol)

758. TRN_L-ALPHA-ALANINE
   0.25 Bacteroid_MNXM2 + 0.25 Nodule_MNXM2 + 0.25 Nodule_MNXM3 + Root_MNXM32 + 0.25 Root_MNXM3 → 0.25 Nodule_MNXM1 + Nodule_MNXM32 + 0.25 Nodule_MNXM7 + 0.25 Nodule_MNXM9 + 0.25 Root_MNXM1 + 0.25 Root_MNXM7 + 0.25 Root_MNXM9  (cytosol)

759. TRN_SULFATE
   0.25 Bacteroid_MNXM2 + 0.25 Nodule_MNXM2 + 0.25 Nodule_MNXM3 + 0.25 Root_MNXM3 + Root_MNXM58 → 0.25 Nodule_MNXM1 + Nodule_MNXM58 + 0.25 Nodule_MNXM7 + 0.25 Nodule_MNXM9 + 0.25 Root_MNXM1 + 0.25 Root_MNXM7 + 0.25 Root_MNXM9  (cytosol)

760. TRN_ASN
   0.25 Bacteroid_MNXM2 + 0.25 Nodule_MNXM2 + 0.25 Nodule_MNXM3 + Root_MNXM147 + 0.25 Root_MNXM3 → Nodule_MNXM147 + 0.25 Nodule_MNXM1 + 0.25 Nodule_MNXM7 + 0.25 Nodule_MNXM9 + 0.25 Root_MNXM1 + 0.25 Root_MNXM7 + 0.25 Root_MNXM9  (cytosol)

761. TRN_SER
   0.25 Bacteroid_MNXM2 + 0.25 Nodule_MNXM2 + 0.25 Nodule_MNXM3 + 0.25 Root_MNXM3 + Root_MNXM53 → 0.25 Nodule_MNXM1 + Nodule_MNXM53 + 0.25 Nodule_MNXM7 + 0.25 Nodule_MNXM9 + 0.25 Root_MNXM1 + 0.25 Root_MNXM7 + 0.25 Root_MNXM9  (cytosol)

762. Nodule R 4.3.1.17-RXN c
   Nodule_MNXM53 → Nodule_MNXM15 + Nodule_MNXM23  (cytosol)
   Genes: Nodule_GN7V-64301

763. Nodule R 5.1.1.18-RXN c
   Nodule_MNXM53 → Nodule_MNXM694  (cytosol)
   Genes: Nodule_GN7V-64301

764. Nodule R DSERDEAM-RXN c
   Nodule_MNXM694 → Nodule_MNXM15 + Nodule_MNXM23  (cytosol)
   Genes: Nodule_GN7V-64301

765. TRN_VAL
   0.25 Bacteroid_MNXM2 + 0.25 Nodule_MNXM2 + 0.25 Nodule_MNXM3 + Root_MNXM199 + 0.25 Root_MNXM3 → Nodule_MNXM199 + 0.25 Nodule_MNXM1 + 0.25 Nodule_MNXM7 + 0.25 Nodule_MNXM9 + 0.25 Root_MNXM1 + 0.25 Root_MNXM7 + 0.25 Root_MNXM9  (cytosol)

766. TRN_ILE
   0.25 Bacteroid_MNXM2 + 0.25 Nodule_MNXM2 + 0.25 Nodule_MNXM3 + Root_MNXM231 + 0.25 Root_MNXM3 → 0.25 Nodule_MNXM1 + Nodule_MNXM231 + 0.25 Nodule_MNXM7 + 0.25 Nodule_MNXM9 + 0.25 Root_MNXM1 + 0.25 Root_MNXM7 + 0.25 Root_MNXM9  (cytosol)

767. TRN_LEU
   0.25 Bacteroid_MNXM2 + 0.25 Nodule_MNXM2 + 0.25 Nodule_MNXM3 + Root_MNXM140 + 0.25 Root_MNXM3 → Nodule_MNXM140 + 0.25 Nodule_MNXM1 + 0.25 Nodule_MNXM7 + 0.25 Nodule_MNXM9 + 0.25 Root_MNXM1 + 0.25 Root_MNXM7 + 0.25 Root_MNXM9  (cytosol)

768. TRN_LYS
   0.25 Bacteroid_MNXM2 + 0.25 Nodule_MNXM2 + 0.25 Nodule_MNXM3 + 0.25 Root_MNXM3 + Root_MNXM78 → 0.25 Nodule_MNXM1 + Nodule_MNXM78 + 0.25 Nodule_MNXM7 + 0.25 Nodule_MNXM9 + 0.25 Root_MNXM1 + 0.25 Root_MNXM7 + 0.25 Root_MNXM9  (cytosol)

769. TRN_ARG
   0.25 Bacteroid_MNXM2 + 0.25 Nodule_MNXM2 + 0.25 Nodule_MNXM3 + 0.25 Root_MNXM3 + Root_MNXM70 → 0.25 Nodule_MNXM1 + Nodule_MNXM70 + 0.25 Nodule_MNXM7 + 0.25 Nodule_MNXM9 + 0.25 Root_MNXM1 + 0.25 Root_MNXM7 + 0.25 Root_MNXM9  (cytosol)

770. TRN_HIS
   0.25 Bacteroid_MNXM2 + 0.25 Nodule_MNXM2 + 0.25 Nodule_MNXM3 + Root_MNXM134 + 0.25 Root_MNXM3 → Nodule_MNXM134 + 0.25 Nodule_MNXM1 + 0.25 Nodule_MNXM7 + 0.25 Nodule_MNXM9 + 0.25 Root_MNXM1 + 0.25 Root_MNXM7 + 0.25 Root_MNXM9  (cytosol)

771. TRN_SUCROSE
   0.25 Bacteroid_MNXM2 + 0.25 Nodule_MNXM2 + 0.25 Nodule_MNXM3 + Root_MNXM167 + 0.25 Root_MNXM3 → Nodule_MNXM167 + 0.25 Nodule_MNXM1 + 0.25 Nodule_MNXM7 + 0.25 Nodule_MNXM9 + 0.25 Root_MNXM1 + 0.25 Root_MNXM7 + 0.25 Root_MNXM9  (cytosol)

772. TNR_ALLANTOATE
   0.25 Bacteroid_MNXM2 + 0.25 Nodule_MNXM2 + 0.25 Nodule_MNXM3 + Nodule_MNXM584 + 0.25 Root_MNXM3 → 0.25 Nodule_MNXM1 + 0.25 Nodule_MNXM7 + 0.25 Nodule_MNXM9 + 0.25 Root_MNXM1 + Root_MNXM584 + 0.25 Root_MNXM7 + 0.25 Root_MNXM9  (cytosol)

773. Root R ALLANTOICASE-RXN c
   Root_MNXM2 + Root_MNXM584 → Root_MNXM117 + Root_MNXM490  (cytosol)

774. TRS_ALLANTOATE
   0.25 Leave_MNXM2 + 0.25 Leave_MNXM3 + 0.25 Root_MNXM2 + 0.25 Root_MNXM3 + Root_MNXM584 → 0.25 Leave_MNXM1 + Leave_MNXM584 + 0.25 Leave_MNXM7 + 0.25 Leave_MNXM9 + 0.25 Root_MNXM1 + 0.25 Root_MNXM7 + 0.25 Root_MNXM9  (cytosol)

775. Leave R ALLANTOICASE-RXN c
   Leave_MNXM2 + Leave_MNXM584 → Leave_MNXM117 + Leave_MNXM490  (cytosol)

776. TSR_ALLANTOATE
   0.25 Leave_MNXM2 + 0.25 Leave_MNXM3 + Leave_MNXM584 + 0.25 Root_MNXM2 + 0.25 Root_MNXM3 → 0.25 Leave_MNXM1 + 0.25 Leave_MNXM7 + 0.25 Leave_MNXM9 + 0.25 Root_MNXM1 + Root_MNXM584 + 0.25 Root_MNXM7 + 0.25 Root_MNXM9  (cytosol)

777. TSR_VAL
   Leave_MNXM199 + 0.25 Leave_MNXM2 + 0.25 Leave_MNXM3 + 0.25 Root_MNXM2 + 0.25 Root_MNXM3 → 0.25 Leave_MNXM1 + 0.25 Leave_MNXM7 + 0.25 Leave_MNXM9 + Root_MNXM199 + 0.25 Root_MNXM1 + 0.25 Root_MNXM7 + 0.25 Root_MNXM9  (cytosol)

778. Root R VALINE--TRNA-LIGASE-RXN c
   Root_MNXM199 + Root_MNXM3 + Root_MNXM90885 → Root_MNXM11 + Root_MNXM14 + Root_MNXM167419  (cytosol)
   Genes: Root_GN7V-65895 or Root_GN7V-52063 or Root_GN7V-53764 or Root_GN7V-54596 or Root_GN7V-59146 or Root_GN7V-61830

779. TSR_ILE
   Leave_MNXM231 + 0.25 Leave_MNXM2 + 0.25 Leave_MNXM3 + 0.25 Root_MNXM2 + 0.25 Root_MNXM3 → 0.25 Leave_MNXM1 + 0.25 Leave_MNXM7 + 0.25 Leave_MNXM9 + 0.25 Root_MNXM1 + Root_MNXM231 + 0.25 Root_MNXM7 + 0.25 Root_MNXM9  (cytosol)

780. Root R ISOLEUCINE--TRNA-LIGASE-RXN c
   Root_MNXM231 + Root_MNXM3 + Root_MNXM90879 → Root_MNXM11 + Root_MNXM14 + Root_MNXM16648  (cytosol)
   Genes: Root_GN7V-48913 or Root_GN7V-49916 or Root_GN7V-58753

781. TSR_LEU
   Leave_MNXM140 + 0.25 Leave_MNXM2 + 0.25 Leave_MNXM3 + 0.25 Root_MNXM2 + 0.25 Root_MNXM3 → 0.25 Leave_MNXM1 + 0.25 Leave_MNXM7 + 0.25 Leave_MNXM9 + Root_MNXM140 + 0.25 Root_MNXM1 + 0.25 Root_MNXM7 + 0.25 Root_MNXM9  (cytosol)

782. Root R LEUCINE--TRNA-LIGASE-RXN c
   Root_MNXM140 + Root_MNXM3 + Root_MNXM90880 → Root_MNXM11 + Root_MNXM14 + Root_MNXM8390  (cytosol)
   Genes: Root_GN7V-41877 or Root_GN7V-42788 or Root_GN7V-50485 or Root_GN7V-62679

783. TSR_LYS
   0.25 Leave_MNXM2 + 0.25 Leave_MNXM3 + Leave_MNXM78 + 0.25 Root_MNXM2 + 0.25 Root_MNXM3 → 0.25 Leave_MNXM1 + 0.25 Leave_MNXM7 + 0.25 Leave_MNXM9 + 0.25 Root_MNXM1 + Root_MNXM78 + 0.25 Root_MNXM7 + 0.25 Root_MNXM9  (cytosol)

784. Root R LYSINE--TRNA-LIGASE-RXN c
   Root_MNXM3 + Root_MNXM78 + Root_MNXM90881 → Root_MNXM11 + Root_MNXM14 + Root_MNXM164671  (cytosol)
   Genes: Root_GN7V-65711 or Root_GN7V-42798 or Root_GN7V-48695 or Root_GN7V-49581 or Root_GN7V-52649 or Root_GN7V-54343 or Root_GN7V-57604

785. TSR_HIS
   Leave_MNXM134 + 0.25 Leave_MNXM2 + 0.25 Leave_MNXM3 + 0.25 Root_MNXM2 + 0.25 Root_MNXM3 → 0.25 Leave_MNXM1 + 0.25 Leave_MNXM7 + 0.25 Leave_MNXM9 + Root_MNXM134 + 0.25 Root_MNXM1 + 0.25 Root_MNXM7 + 0.25 Root_MNXM9  (cytosol)

786. Root R 2PGADEHYDRAT-RXN c
   Root_MNXM275 ⇌ Root_MNXM2 + Root_MNXM73  (cytosol)
   Genes: Root_GN7V-67025 or Root_GN7V-44854 or Root_GN7V-46590 or Root_GN7V-47221 or Root_GN7V-49356 or Root_GN7V-49637 or Root_GN7V-50400 or Root_GN7V-51954 or Root_GN7V-52425 or Root_GN7V-54890 or Root_GN7V-55581 or Root_GN7V-62851 or Root_GN7V-64362

787. Root R 3.1.3.74-RXN c
   Root_MNXM161 + Root_MNXM2 → Root_MNXM311 + Root_MNXM9  (cytosol)
   Genes: Root_GN7V-64664 or Root_GN7V-64792 or Root_GN7V-64830 or Root_GN7V-64856 or Root_GN7V-65036 or Root_GN7V-65099 or Root_GN7V-65276 or Root_GN7V-65544 or Root_GN7V-65714 or Root_GN7V-65716 or Root_GN7V-66131 or Root_GN7V-66426 or Root_GN7V-66597 or Root_GN7V-66619 or Root_GN7V-66730 or Root_GN7V-67069 or Root_GN7V-67131 or Root_GN7V-67228 or Root_GN7V-67273

788. Root R 3.1.3.77-RXN c
   Root_MNXM162358 + Root_MNXM2 → Root_MNXM494 + Root_MNXM9  (cytosol)
   Genes: Root_GN7V-65325 or Root_GN7V-47253 or Root_GN7V-59159 or Root_GN7V-63574

789. Root R R147-RXN c
   Root_MNXM494 + Root_MNXM4 → 2 Root_MNXM1 + Root_MNXM276 + Root_MNXM39  (cytosol)
   Genes: Root_GN7V-58414 or Root_GN7V-62057 or Root_GN7V-43457 or Root_GN7V-46096 or Root_GN7V-53498

790. Root R RXN-15650 c
   Root_MNXM575 + Root_MNXM61 ⇌ Root_MNXM276 + Root_MNXM37  (cytosol)
   Genes: Root_GN7V-50389 or Root_GN7V-56211 or Root_GN7V-43823 or Root_GN7V-42211 or Root_GN7V-47986

791. Root R ASNSYNB-RXN c
   Root_MNXM2 + Root_MNXM37 + Root_MNXM3 + Root_MNXM42 → Root_MNXM11 + Root_MNXM147 + Root_MNXM14 + 2 Root_MNXM1 + Root_MNXM89557  (cytosol)
   Genes: Root_GN7V-64627 or Root_GN7V-65032 or Root_GN7V-45656 or Root_GN7V-47939 or Root_GN7V-52289 or Root_GN7V-53237 or Root_GN7V-56809 or Root_GN7V-60301 or Root_GN7V-62859

792. Root R ASPARAGINE--TRNA-LIGASE-RXN c
   Root_MNXM147 + Root_MNXM3 + Root_MNXM90665 → Root_MNXM11 + Root_MNXM14 + Root_MNXM163775  (cytosol)
   Genes: Root_GN7V-44784 or Root_GN7V-46430 or Root_GN7V-50064 or Root_GN7V-50844 or Root_GN7V-53892 or Root_GN7V-56730 or Root_GN7V-60809

793. Root R GLUTAMIN-RXN c
   Root_MNXM2 + Root_MNXM37 → Root_MNXM15 + Root_MNXM89557  (cytosol)
   Genes: Root_GN7V-62829 or Root_GN7V-62090 or Root_GN7V-61857 or Root_GN7V-43205 or Root_GN7V-64537 or Root_GN7V-64627 or Root_GN7V-65032 or Root_GN7V-65751 or Root_GN7V-65991 or Root_GN7V-41274 or Root_GN7V-42050 or Root_GN7V-43803 or Root_GN7V-44377 or Root_GN7V-45656 or Root_GN7V-46118 or Root_GN7V-47631 or Root_GN7V-47785 or Root_GN7V-47939 or Root_GN7V-48118 or Root_GN7V-49924 or Root_GN7V-52289 or Root_GN7V-53237 or Root_GN7V-56809 or Root_GN7V-60301 or Root_GN7V-62859

794. Root R GLUTAMINE--TRNA-LIGASE-RXN c
   Root_MNXM37 + Root_MNXM3 + Root_MNXM71 → Root_MNXM10916 + Root_MNXM11 + Root_MNXM14  (cytosol)
   Genes: Root_GN7V-42398 or Root_GN7V-49021 or Root_GN7V-50353 or Root_GN7V-58108

795. Root R 6PGLUCONOLACT-RXN c
   Root_MNXM2 + Root_MNXM429 → Root_MNXM1 + Root_MNXM325  (cytosol)
   Genes: Root_GN7V-43815 or Root_GN7V-46258 or Root_GN7V-53560 or Root_GN7V-59532 or Root_GN7V-60776 or Root_GN7V-63712

796. Root R RXN0-5185 c
   Root_MNXM2 + Root_MNXM325 → Root_MNXM341 + Root_MNXM9  (cytosol)
   Genes: Root_GN7V-49321 or Root_GN7V-43544 or Root_GN7V-42958 or Root_GN7V-42150 or Root_GN7V-46716 or Root_GN7V-58640

797. Root R GLUCONOKIN-RXN c
   Root_MNXM341 + Root_MNXM3 → Root_MNXM1 + Root_MNXM325 + Root_MNXM7  (cytosol)
   Genes: Root_GN7V-65760 or Root_GN7V-66121 or Root_GN7V-40802 or Root_GN7V-60001

798. Root R ACONITATEHYDR-RXN c
   Root_MNXM2 + Root_MNXM813 → Root_MNXM162  (cytosol)
   Genes: Root_GN7V-52038 or Root_GN7V-58050 or Root_GN7V-56776 or Root_GN7V-60027 or Root_GN7V-42623 or Root_GN7V-55513 or Root_GN7V-65505 or Root_GN7V-65581 or Root_GN7V-66543 or Root_GN7V-66916 or Root_GN7V-46281 or Root_GN7V-54208 or Root_GN7V-56050 or Root_GN7V-58920

799. Root R AGMATINE-DEIMINASE-RXN c
   Root_MNXM2 + Root_MNXM328 → Root_MNXM1243 + Root_MNXM15  (cytosol)
   Genes: Root_GN7V-49418

800. Root R ALLANTOINASE-RXN c
   Root_MNXM2 + Root_MNXM91795 → Root_MNXM1 + Root_MNXM584  (cytosol)
   Genes: Root_GN7V-40679 or Root_GN7V-50323 or Root_GN7V-51072 or Root_GN7V-52599

801. Root R AMINOBUTDEHYDROG-RXN c
   Root_MNXM2 + Root_MNXM422 + Root_MNXM8 → Root_MNXM10 + Root_MNXM192 + 2 Root_MNXM1  (cytosol)
   Genes: Root_GN7V-64493 or Root_GN7V-50376 or Root_GN7V-48797

802. Root R APYRASE-RXN c
   2 Root_MNXM2 + Root_MNXM3 → Root_MNXM14 + 2 Root_MNXM1 + 2 Root_MNXM9  (cytosol)
   Genes: Root_GN7V-45860 or Root_GN7V-61299 or Root_GN7V-61016 or Root_GN7V-63180 or Root_GN7V-52817 or Root_GN7V-43746 or Root_GN7V-52917

803. Root R CONIFERIN-BETA-GLUCOSIDASE-RXN c
   Root_MNXM2362 + Root_MNXM2 → Root_MNXM105 + Root_MNXM880  (cytosol)
   Genes: Root_GN7V-62371 or Root_GN7V-60051 or Root_GN7V-52659

804. Root R ALDOSE-1-EPIMERASE-RXN c
   Root_MNXM99 ⇌ Root_MNXM105  (cytosol)
   Genes: Root_GN7V-45980 or Root_GN7V-45849 or Root_GN7V-51746 or Root_GN7V-45616 or Root_GN7V-61396 or Root_GN7V-50779 or Root_GN7V-56849 or Root_GN7V-44663 or Root_GN7V-47563 or Root_GN7V-51415 or Root_GN7V-42235

805. Root R GLUCISOM-RXN c
   Root_MNXM105 ⇌ Root_MNXM175  (cytosol)

806. Root R GLUCOKIN-RXN c
   Root_MNXM105 + Root_MNXM3 → Root_MNXM1 + Root_MNXM508 + Root_MNXM7  (cytosol)
   Genes: Root_GN7V-64116 or Root_GN7V-49301

807. Root R GLUCOSE-6-PHOSPHATASE-RXN c
   Root_MNXM2 + Root_MNXM508 → Root_MNXM105 + Root_MNXM9  (cytosol)
   Genes: Root_GN7V-42958

808. Root R GLUCOSE-6-PHOSPHATE-1-EPIMERASE-RXN c
   Root_MNXM215 ⇌ Root_MNXM508  (cytosol)
   Genes: Root_GN7V-64688 or Root_GN7V-64791 or Root_GN7V-65614 or Root_GN7V-42137 or Root_GN7V-42636 or Root_GN7V-43451 or Root_GN7V-43818 or Root_GN7V-48477 or Root_GN7V-51142 or Root_GN7V-53247 or Root_GN7V-54964 or Root_GN7V-55315 or Root_GN7V-56609 or Root_GN7V-57634 or Root_GN7V-62995

809. Root R PGLUCISOM-RXN c
   Root_MNXM508 ⇌ Root_MNXM89621  (cytosol)
   Genes: Root_GN7V-56508 or Root_GN7V-49500 or Root_GN7V-43227 or Root_GN7V-59974 or Root_GN7V-47550

810. Root R 6PFRUCTPHOS-RXN c
   Root_MNXM3 + Root_MNXM89621 → Root_MNXM1 + Root_MNXM7 + Root_MNXM90006  (cytosol)
   Genes: Root_GN7V-65207 or Root_GN7V-65792 or Root_GN7V-66059 or Root_GN7V-66538 or Root_GN7V-66593 or Root_GN7V-66703 or Root_GN7V-42242 or Root_GN7V-44356 or Root_GN7V-45920 or Root_GN7V-46025 or Root_GN7V-46497 or Root_GN7V-46717 or Root_GN7V-47824 or Root_GN7V-48632 or Root_GN7V-50393 or Root_GN7V-52061 or Root_GN7V-52451 or Root_GN7V-52576 or Root_GN7V-52637 or Root_GN7V-55844 or Root_GN7V-56956 or Root_GN7V-58595 or Root_GN7V-62507

811. Root R F16ALDOLASE-RXN c
   Root_MNXM90006 ⇌ Root_MNXM74 + Root_MNXM77  (cytosol)
   Genes: Root_GN7V-64230 or Root_GN7V-58287 or Root_GN7V-51992 or Root_GN7V-61737 or Root_GN7V-51502 or Root_GN7V-56214 or Root_GN7V-58257 or Root_GN7V-50120 or Root_GN7V-55582 or Root_GN7V-48939 or Root_GN7V-48629 or Root_GN7V-52776 or Root_GN7V-44396 or Root_GN7V-52823 or Root_GN7V-40724

812. Root R TRIOSEPISOMERIZATION-RXN c
   Root_MNXM74 ⇌ Root_MNXM77  (cytosol)
   Genes: Root_GN7V-41195 or Root_GN7V-43566 or Root_GN7V-43698 or Root_GN7V-44268 or Root_GN7V-44948 or Root_GN7V-49009

813. Root R MANNPISOM-RXN c
   Root_MNXM90447 ⇌ Root_MNXM89621  (cytosol)
   Genes: Root_GN7V-44271 or Root_GN7V-50314 or Root_GN7V-50721 or Root_GN7V-62188

814. Root R PHOSPHOGLUCMUT-RXN c
   Root_MNXM89588 ⇌ Root_MNXM508  (cytosol)
   Genes: Root_GN7V-50206 or Root_GN7V-55679

815. Root R DIHYDRONEOPTERIN-MONO-P-DEPHOS-RXN c
   Root_MNXM1645 + Root_MNXM2 → Root_MNXM162359 + Root_MNXM9  (cytosol)

816. Root R H2NEOPTERINALDOL-RXN c
   Root_MNXM162359 → Root_MNXM349 + Root_MNXM937  (cytosol)
   Genes: Root_GN7V-57113 or Root_GN7V-54689 or Root_GN7V-54421 or Root_GN7V-53607

817. Root R GLYCOLALD-DEHYDROG-RXN c
   Root_MNXM2 + Root_MNXM349 + Root_MNXM8 → Root_MNXM10 + 2 Root_MNXM1 + Root_MNXM222  (cytosol)

818. Root R DUTP-PYROP-RXN c
   Root_MNXM2 + Root_MNXM452 → Root_MNXM11 + Root_MNXM1 + Root_MNXM234  (cytosol)
   Genes: Root_GN7V-45724 or Root_GN7V-64092

819. Root R GTP-CYCLOHYDRO-I-RXN c
   Root_MNXM2 + Root_MNXM51 → Root_MNXM1 + Root_MNXM397 + Root_MNXM39  (cytosol)
   Genes: Root_GN7V-46415 or Root_GN7V-48468 or Root_GN7V-49072 or Root_GN7V-50697 or Root_GN7V-55026

820. Root R H2NEOPTERINP3PYROPHOSPHOHYDRO-RXN c
   Root_MNXM2 + Root_MNXM397 → Root_MNXM11 + Root_MNXM1645 + Root_MNXM1  (cytosol)
   Genes: Root_GN7V-44698 or Root_GN7V-49923 or Root_GN7V-42032 or Root_GN7V-51401 or Root_GN7V-66322 or Root_GN7V-66737

821. Root R GTP-CYCLOHYDRO-II-RXN c
   3 Root_MNXM2 + Root_MNXM51 → Root_MNXM11 + 2 Root_MNXM1 + Root_MNXM39 + Root_MNXM648  (cytosol)
   Genes: Root_GN7V-44103 or Root_GN7V-44009 or Root_GN7V-46614 or Root_GN7V-48339 or Root_GN7V-48704 or Root_GN7V-59525 or Root_GN7V-63317 or Root_GN7V-64257

822. Root R HYDROXYMETHYLGLUTARYL-COA-SYNTHASE-RXN c
   Root_MNXM133 + Root_MNXM21 + Root_MNXM2 → Root_MNXM12 + Root_MNXM197 + Root_MNXM1  (cytosol)
   Genes: Root_GN7V-65369 or Root_GN7V-40939 or Root_GN7V-46547 or Root_GN7V-52676 or Root_GN7V-54948 or Root_GN7V-55225 or Root_GN7V-55817

823. Root R MANNITOL-1-PHOSPHATASE-RXN c
   Root_MNXM2 + Root_MNXM90126 → Root_MNXM615 + Root_MNXM9  (cytosol)

824. Root R METHIONINE-GAMMA-LYASE-RXN c
   Root_MNXM2 + Root_MNXM61 → Root_MNXM159 + Root_MNXM15 + Root_MNXM652  (cytosol)
   Genes: Root_GN7V-46373 or Root_GN7V-57871 or Root_GN7V-42135 or Root_GN7V-64903 or Root_GN7V-66305

825. Root R METHYLTHIOADENOSINE-NUCLEOSIDASE-RXN c
   Root_MNXM150 + Root_MNXM2 → Root_MNXM1592 + Root_MNXM168  (cytosol)
   Genes: Root_GN7V-64960 or Root_GN7V-67102 or Root_GN7V-67172 or Root_GN7V-67238 or Root_GN7V-53658 or Root_GN7V-59527 or Root_GN7V-60132 or Root_GN7V-60220

826. Root R 5-METHYLTHIORIBOSE-KINASE-RXN c
   Root_MNXM1592 + Root_MNXM3 → Root_MNXM1 + Root_MNXM407 + Root_MNXM7  (cytosol)
   Genes: Root_GN7V-45356 or Root_GN7V-53703 or Root_GN7V-55632

827. Root R 5.3.1.23-RXN c
   Root_MNXM407 → Root_MNXM522  (cytosol)
   Genes: Root_GN7V-53707 or Root_GN7V-54491

828. Root R R145-RXN c
   Root_MNXM522 → Root_MNXM162358 + Root_MNXM2  (cytosol)
   Genes: Root_GN7V-63574 or Root_GN7V-47253 or Root_GN7V-59159 or Root_GN7V-65325 or Root_GN7V-67186

829. Root R MYO-INOSITOL-1OR-4-MONOPHOSPHATASE-RXN c
   Root_MNXM2 + Root_MNXM540 → Root_MNXM127 + Root_MNXM9  (cytosol)
   Genes: Root_GN7V-62723 or Root_GN7V-47104 or Root_GN7V-55181 or Root_GN7V-60803 or Root_GN7V-41122 or Root_GN7V-57272

830. Root R NADPYROPHOSPHAT-RXN c
   Root_MNXM2 + Root_MNXM8 → Root_MNXM14 + 2 Root_MNXM1 + Root_MNXM355  (cytosol)
   Genes: Root_GN7V-43267 or Root_GN7V-64801 or Root_GN7V-65185 or Root_GN7V-65201 or Root_GN7V-66322 or Root_GN7V-66737 or Root_GN7V-66864 or Root_GN7V-66881 or Root_GN7V-66905 or Root_GN7V-41469 or Root_GN7V-42032 or Root_GN7V-42049 or Root_GN7V-42526 or Root_GN7V-42929 or Root_GN7V-43389 or Root_GN7V-44283 or Root_GN7V-44671 or Root_GN7V-44698 or Root_GN7V-48534 or Root_GN7V-49658 or Root_GN7V-49923 or Root_GN7V-51401 or Root_GN7V-51997 or Root_GN7V-53226 or Root_GN7V-53947 or Root_GN7V-55222 or Root_GN7V-55516 or Root_GN7V-55631 or Root_GN7V-55724 or Root_GN7V-55761 or Root_GN7V-56122 or Root_GN7V-56133 or Root_GN7V-57343 or Root_GN7V-57560 or Root_GN7V-58090 or Root_GN7V-58403 or Root_GN7V-59684 or Root_GN7V-60786 or Root_GN7V-60814 or Root_GN7V-62248

831. Root R PHOSPHOENOLPYRUVATE-PHOSPHATASE-RXN c
   Root_MNXM2 + Root_MNXM73 → Root_MNXM23 + Root_MNXM9  (cytosol)
   Genes: Root_GN7V-49321 or Root_GN7V-43544 or Root_GN7V-42958 or Root_GN7V-42150 or Root_GN7V-46716 or Root_GN7V-58640

832. Root R RXN-11502 c
   Root_MNXM2 + Root_MNXM621 → Root_MNXM167 + Root_MNXM390  (cytosol)
   Genes: Root_GN7V-56545 or Root_GN7V-55550 or Root_GN7V-53410 or Root_GN7V-48532 or Root_GN7V-53469

833. Root R GALACTOKIN-RXN c
   Root_MNXM390 + Root_MNXM3 → Root_MNXM1 + Root_MNXM336 + Root_MNXM7  (cytosol)
   Genes: Root_GN7V-56430 or Root_GN7V-58281 or Root_GN7V-58897

834. Root R GALACTURIDYLYLTRANS-RXN c
   Root_MNXM336 + Root_MNXM722710 → Root_MNXM89588 + Root_MNXM89795  (cytosol)

835. Root R RXN66-532 c
   Root_MNXM89588 ⇌ Root_MNXM160  (cytosol)
   Genes: Root_GN7V-46012 or Root_GN7V-56203 or Root_GN7V-55052 or Root_GN7V-42682 or Root_GN7V-54652 or Root_GN7V-42395 or Root_GN7V-59945 or Root_GN7V-50206 or Root_GN7V-55679

836. Root R MYO-INOSITOL-1-PHOSPHATE-SYNTHASE-RXN c
   Root_MNXM160 → Root_MNXM540  (cytosol)
   Genes: Root_GN7V-47587 or Root_GN7V-55730 or Root_GN7V-60501 or Root_GN7V-61214

837. Root R RXN-13720 c
   Root_MNXM160 → Root_MNXM89621  (cytosol)
   Genes: Root_GN7V-56508 or Root_GN7V-61950 or Root_GN7V-49500 or Root_GN7V-43227 or Root_GN7V-59974 or Root_GN7V-58754 or Root_GN7V-47550 or Root_GN7V-46849

838. Root R UDPGLUCEPIM-RXN c
   Root_MNXM722710 ⇌ Root_MNXM89795  (cytosol)
   Genes: Root_GN7V-56430 or Root_GN7V-58897 or Root_GN7V-45419 or Root_GN7V-45421 or Root_GN7V-48594 or Root_GN7V-49454 or Root_GN7V-50619 or Root_GN7V-53848 or Root_GN7V-55110 or Root_GN7V-55652 or Root_GN7V-55682 or Root_GN7V-56988

839. Root R RXN-13072 c
   Root_MNXM2 + Root_MNXM575 → Root_MNXM15 + Root_MNXM20  (cytosol)

840. Root R RXN-14026 c
   Root_MNXM2 + Root_MNXM31 → Root_MNXM338 + Root_MNXM9  (cytosol)
   Genes: Root_GN7V-52353

841. Root R RXN-14199 c
   2 Root_MNXM2 + Root_MNXM452 → 2 Root_MNXM1 + Root_MNXM234 + 2 Root_MNXM9  (cytosol)

842. Root R RXN-14220 c
   Root_MNXM2 + Root_MNXM572 → Root_MNXM1 + Root_MNXM234 + Root_MNXM9  (cytosol)

843. Root R RXN-15123 c
   Root_MNXM145836 + Root_MNXM2 → Root_MNXM159 + Root_MNXM15  (cytosol)

844. Root R RXN-15127 c
   Root_MNXM2 + Root_MNXM9845 → Root_MNXM15 + Root_MNXM23  (cytosol)
   Genes: Root_GN7V-64685 or Root_GN7V-65708 or Root_GN7V-65952 or Root_GN7V-66224

845. Root R RXN-2981 c
   Root_MNXM11871 + Root_MNXM2 → Root_MNXM1 + Root_MNXM32 + Root_MNXM383  (cytosol)
   Genes: Root_GN7V-41074 or Root_GN7V-43532 or Root_GN7V-44407 or Root_GN7V-50505 or Root_GN7V-50625 or Root_GN7V-51388 or Root_GN7V-53369 or Root_GN7V-53372 or Root_GN7V-55777 or Root_GN7V-57320 or Root_GN7V-59981 or Root_GN7V-61649 or Root_GN7V-63410

846. Root R ALANINE--TRNA-LIGASE-RXN c
   Root_MNXM32 + Root_MNXM3 + Root_MNXM89576 → Root_MNXM11 + Root_MNXM14 + Root_MNXM162942  (cytosol)
   Genes: Root_GN7V-65542 or Root_GN7V-67035 or Root_GN7V-47511 or Root_GN7V-52801 or Root_GN7V-56866 or Root_GN7V-64169

847. Root R RXN-2944 c
   Root_MNXM32 + Root_MNXM383 + Root_MNXM3 → Root_MNXM11871 + Root_MNXM11 + Root_MNXM14  (cytosol)
   Genes: Root_GN7V-48221 or Root_GN7V-41233 or Root_GN7V-45895 or Root_GN7V-47327 or Root_GN7V-52665 or Root_GN7V-52818 or Root_GN7V-56245 or Root_GN7V-57130 or Root_GN7V-60248 or Root_GN7V-60912

848. Root R RXN-4704 c
   Root_MNXM2 + Root_MNXM3550 → Root_MNXM1 + Root_MNXM2641 + Root_MNXM477  (cytosol)

849. Root R RXN-5647 c
   Root_MNXM229 + Root_MNXM2 → Root_MNXM90 + Root_MNXM9  (cytosol)
   Genes: Root_GN7V-46444 or Root_GN7V-46090 or Root_GN7V-56475 or Root_GN7V-59272 or Root_GN7V-47792 or Root_GN7V-47565 or Root_GN7V-47076 or Root_GN7V-53102

850. Root R CHOLINE-KINASE-RXN c
   Root_MNXM3 + Root_MNXM90 → Root_MNXM1 + Root_MNXM229 + Root_MNXM7  (cytosol)
   Genes: Root_GN7V-57620 or Root_GN7V-65354 or Root_GN7V-57349 or Root_GN7V-62726 or Root_G-9861 or Root_G-9860

851. Root R RXN-7948 c
   Root_MNXM187 + Root_MNXM2 → Root_MNXM218 + Root_MNXM9  (cytosol)
   Genes: Root_GN7V-46444 or Root_GN7V-46090 or Root_GN7V-56475 or Root_GN7V-59272 or Root_GN7V-47792 or Root_GN7V-47565 or Root_GN7V-47076 or Root_GN7V-53102

852. Root R ETHANOLAMINE-KINASE-RXN c
   Root_MNXM218 + Root_MNXM3 → Root_MNXM187 + Root_MNXM1 + Root_MNXM7  (cytosol)
   Genes: Root_GN7V-63698 or Root_GN7V-65354 or Root_GN7V-65766 or Root_GN7V-48254 or Root_GN7V-57349 or Root_GN7V-57388 or Root_GN7V-57620 or Root_GN7V-58096 or Root_GN7V-59791 or Root_GN7V-62726

853. Root R RXN0-5205 c
   Root_MNXM2 + Root_MNXM3 → Root_MNXM1 + Root_MNXM7 + Root_MNXM9  (cytosol)
   Genes: Root_GN7V-57359 or Root_GN7V-41128 or Root_GN7V-62576

854. Root R RXN0-901 c
   Root_MNXM174 + Root_MNXM2 + Root_MNXM8 → Root_MNXM10 + Root_MNXM1 + Root_MNXM441  (cytosol)
   Genes: Root_GN7V-50741 or Root_GN7V-55842 or Root_GN7V-65339

855. Root R URICASE c
   2 Root_MNXM2 + Root_MNXM441 + Root_MNXM4 → Root_MNXM13 + Root_MNXM22 + Root_MNXM91795  (cytosol)

856. TRS_S-ALLANTOIN
   0.25 Leave_MNXM2 + 0.25 Leave_MNXM3 + 0.25 Root_MNXM2 + 0.25 Root_MNXM3 + Root_MNXM91795 → 0.25 Leave_MNXM1 + 0.25 Leave_MNXM7 + Leave_MNXM91795 + 0.25 Leave_MNXM9 + 0.25 Root_MNXM1 + 0.25 Root_MNXM7 + 0.25 Root_MNXM9  (cytosol)

857. TSR_S-ALLANTOIN
   0.25 Leave_MNXM2 + 0.25 Leave_MNXM3 + Leave_MNXM91795 + 0.25 Root_MNXM2 + 0.25 Root_MNXM3 → 0.25 Leave_MNXM1 + 0.25 Leave_MNXM7 + 0.25 Leave_MNXM9 + 0.25 Root_MNXM1 + 0.25 Root_MNXM7 + Root_MNXM91795 + 0.25 Root_MNXM9  (cytosol)

858. Root R RXN66-3 c
   Root_MNXM2 + Root_MNXM75 + Root_MNXM8 → Root_MNXM10 + 2 Root_MNXM1 + Root_MNXM26  (cytosol)
   Genes: Root_GN7V-61820 or Root_GN7V-52123 or Root_GN7V-51587 or Root_GN7V-51236 or Root_GN7V-44597 or Root_GN7V-60209 or Root_GN7V-61964 or Root_GN7V-49137 or Root_GN7V-43049

859. Root R S-ADENMETSYN-RXN c
   Root_MNXM2 + Root_MNXM3 + Root_MNXM61 → Root_MNXM11 + Root_MNXM16 + Root_MNXM9  (cytosol)
   Genes: Root_GN7V-62775 or Root_GN7V-59454 or Root_GN7V-52426 or Root_GN7V-42084 or Root_GN7V-62538 or Root_GN7V-56152 or Root_GN7V-58549 or Root_GN7V-48603 or Root_GN7V-60338 or Root_GN7V-52739 or Root_GN7V-54380 or Root_GN7V-60432

860. Root R RXN-1104 c
   Root_MNXM16 + Root_MNXM890 → Root_MNXM19 + Root_MNXM1 + Root_MNXM573  (cytosol)
   Genes: Root_GN7V-52298 or Root_GN7V-57677 or Root_GN7V-51392 or Root_GN7V-49472 or Root_GN7V-59056 or Root_GN7V-61268 or Root_GN7V-49149 or Root_GN7V-52711 or Root_GN7V-47516 or Root_GN7V-62489 or Root_GN7V-63765 or Root_GN7V-61761 or Root_GN7V-49716 or Root_GN7V-60969 or Root_GN7V-56670

861. Root R RXN-1143 c
   Root_MNXM16 + Root_MNXM3506 → Root_MNXM19 + Root_MNXM1 + Root_MNXM2283  (cytosol)

862. Root R UGD-RXN c
   Root_MNXM2 + Root_MNXM722710 + 2 Root_MNXM8 → 2 Root_MNXM10 + 3 Root_MNXM1 + Root_MNXM87  (cytosol)
   Genes: Root_GN7V-43260 or Root_GN7V-43574 or Root_GN7V-44081 or Root_GN7V-44993 or Root_GN7V-48422 or Root_GN7V-51057 or Root_GN7V-56065 or Root_GN7V-56393 or Root_GN7V-58857 or Root_GN7V-61925

863. Root R UDP-GLUCURONATE-4-EPIMERASE-RXN c
   Root_MNXM87 → Root_MNXM1092  (cytosol)
   Genes: Root_GN7V-44136 or Root_GN7V-44440 or Root_GN7V-46986 or Root_GN7V-48449 or Root_GN7V-50963 or Root_GN7V-54147 or Root_GN7V-54528 or Root_GN7V-55151 or Root_GN7V-57175 or Root_GN7V-59747 or Root_GN7V-62832

864. TRN_WATER
   Root_MNXM2 → Nodule_MNXM2  (cytosol)

865. TRS_2-PG
   0.25 Leave_MNXM2 + 0.25 Leave_MNXM3 + Root_MNXM275 + 0.25 Root_MNXM2 + 0.25 Root_MNXM3 → 0.25 Leave_MNXM1 + Leave_MNXM275 + 0.25 Leave_MNXM7 + 0.25 Leave_MNXM9 + 0.25 Root_MNXM1 + 0.25 Root_MNXM7 + 0.25 Root_MNXM9  (cytosol)

866. Leave R RXN-15513 c
   Leave_MNXM275 ⇌ Leave_MNXM126  (cytosol)
   Genes: Leave_GN7V-53740 or Leave_GN7V-64313 or Leave_GN7V-57453 or Leave_GN7V-52938 or Leave_GN7V-59827 or Leave_GN7V-47764 or Leave_GN7V-47034 or Leave_GN7V-62483 or Leave_GN7V-41742 or Leave_GN7V-64842 or Leave_GN7V-66208

867. TSR_CELLULOSE
   0.25 Leave_MNXM2 + 0.25 Leave_MNXM3 + Leave_MNXM4897 + 0.25 Root_MNXM2 + 0.25 Root_MNXM3 → 0.25 Leave_MNXM1 + 0.25 Leave_MNXM7 + 0.25 Leave_MNXM9 + 0.25 Root_MNXM1 + Root_MNXM4897 + 0.25 Root_MNXM7 + 0.25 Root_MNXM9  (cytosol)

868. TSR_FRUCTOSE-16-DIPHOSPHATE
   0.25 Leave_MNXM2 + 0.25 Leave_MNXM3 + Leave_MNXM90006 + 0.25 Root_MNXM2 + 0.25 Root_MNXM3 → 0.25 Leave_MNXM1 + 0.25 Leave_MNXM7 + 0.25 Leave_MNXM9 + 0.25 Root_MNXM1 + 0.25 Root_MNXM7 + Root_MNXM90006 + 0.25 Root_MNXM9  (cytosol)